Plant polysaccharide degradation in Edwardsiella tarda FL6-60
Subsystem of AGORA 1.03 Edwardsiella tarda FL6-60, a genome-scale metabolic model of Edwardsiella tarda FL6-60. It holds 4 reactions and 2 genes.

reaction | equation | compartment | EC | gene rule | PMID
Alpha-galactosidase (EC 3.2.1.22) | Water + mannotriose (beta-1,4) ⇌ D-Galactose + Melibiose | cytosol | - | 6666666.59001.peg.2859 or 6666666.59001.peg.1800 | -
a-galactosidase (stachyose) | Water + Stachyose ⇌ D-Galactose + Raffinose | cytosol | - | 6666666.59001.peg.2859 or 6666666.59001.peg.1800 | -
Raffinose galactohydrolase | Water + Raffinose → D-Galactose + Sucrose | cytosol | 3.2.1, 3.2.1.22 | 6666666.59001.peg.2859 or 6666666.59001.peg.1800 | -
a-galactosidase (melibiose) | Water + Melibiose → D-Galactose + D-glucose | cytosol | 3.2.1.22 | 6666666.59001.peg.2859 or 6666666.59001.peg.1800 | -